Path2Models BMID000000141129: Purine metabolism
Organism: Meiothermus silvanus (strain ATCC 700542 / DSM 9946 / VI-R2)
95 reactions and 133 genes.
The model assigns no subsystems; reactions are grouped by the KEGG pathway of their KEGG reaction, so a group may be only a fragment of its pathway. Arrows are two-way because the pipeline did not curate directions.

1. ATP:pyruvate 2-O-phosphotransferase (MNXR4545_i), EC 2.7.1.40
   pyruvate + ATP ⇌ H(+) + ADP + phosphoenolpyruvate  (intracellular)
   Genes: Mesil_0004 or Mesil_0127 or Mesil_0998 or MetaCyc_GJ9Q_4_MONOMER

2. GTP:pyruvate 2-O-phosphotransferase (MNXR59149_i), EC 2.7.1.40
   H(+) + pyruvate + GTP ⇌ H(+) + GDP(2-) + phosphoenolpyruvate  (intracellular)
   Genes: Mesil_0004 or Mesil_0127

3. 2'-Deoxyguanosine 5'-diphosphate:oxidized-thioredoxin 2'-oxidoreductase (MNXR55888_i), EC 1.17.4.1
   thioredoxin + GDP(2-) ⇌ thioredoxin disulfide + H2O + dGDP  (intracellular)
   Genes: Mesil_1317 or Mesil_3232 or Mesil_3233 or Mesil_3415 or Mesil_3416 or MetaCyc_GJ9Q_1338_MONOMER

4. ATP:dGMP phosphotransferase (MNXR55214_i), EC 2.7.4.12, 2.7.4.8
   dGDP + ADP ⇌ ATP + dGMP(2-)  (intracellular)
   Genes: Mesil_1319

5. 2'-Deoxyguanosine 5'-monophosphate phosphohydrolase (MNXR3881_i), EC 3.1.3.2, 3.1.3.31, 3.1.3.5, 3.1.3.6, 3.6.1.11
   H2O + dGMP(2-) ⇌ 2'-deoxyguanosine + phosphate  (intracellular)
   Genes: Mesil_1074 or Mesil_2487

6. Deoxyguanosine:orthophosphate ribosyltransferase (MNXR4525_i), EC 2.4.2.1, 2.4.2.4
   guanine + 2-deoxy-alpha-D-ribose 1-phosphate(2-) ⇌ 2'-deoxyguanosine + phosphate  (intracellular)
   Genes: Mesil_2072 or Mesil_2264

7. dGTP triphosphohydrolase (MNXR3905_i), EC 3.1.5.1
   H2O + dGTP(3-) ⇌ H(+) + triphosphate(4-) + 2'-deoxyguanosine  (intracellular)
   Genes: Mesil_2566 or MetaCyc_GJ9Q_2607_MONOMER

8. ATP:deoxyguanosine 5'-phosphotransferase (MNXR1527_i), EC 2.7.1.113, 2.7.1.74
   H(+) + dGMP(2-) + ADP ⇌ ATP + 2'-deoxyguanosine  (intracellular)
   Genes: Mesil_1074 or Mesil_2487

9. 2'-Deoxyguanosine 5'-triphosphate diphosphohydrolase (MNXR3894_i), EC 3.5.4.25, 3.6.1.-, 3.6.1.19, 3.6.1.23, 3.6.1.55, 3.6.1.56
   H2O + dGTP(3-) ⇌ H(+) + diphosphate(3-) + dGMP(2-)  (intracellular)
   Genes: Mesil_1176 or Mesil_2920

10. 5-phosphoribosylamine:diphosphate phospho-alpha-D-ribosyltransferase (glutamate-amidating) (MNXR55597_i), EC 2.4.2.14
   H2O + L-glutamine zwitterion + 5-phosphoribosyl diphosphate ⇌ diphosphate(3-) + 5-phosphonato-D-ribosylaminium(1-) + L-glutamate  (intracellular)
   Genes: Mesil_1052 or MetaCyc_GJ9Q_1070_MONOMER

11. Xanthosine-5'-phosphate:L-glutamine amido-ligase (AMP-forming) (MNXR32727_i), EC 6.3.4.1, 6.3.5.2
   H2O + 5'-xanthylate(2-) + ATP + L-glutamine zwitterion ⇌ 2 H(+) + diphosphate(3-) + GMP(3-) + AMP + L-glutamate  (intracellular)
   Genes: Mesil_2184 or MetaCyc_GJ9Q_2223_MONOMER

12. 5'-Phosphoribosylformylglycinamide:L-glutamine amido-ligase (ADP-forming) (MNXR55855_i), EC 6.3.5.3
   H2O + ATP + L-glutamine zwitterion + N(2)-formyl-N(1)-(5-phospho-D-ribosyl)glycinamide(2-) ⇌ H(+) + 2-(Formamido)-N1-(5-prime-phosphoribosyl)acetamidine + ADP + L-glutamate + phosphate  (intracellular)
   Genes: Mesil_1053 or Mesil_1055 or Mesil_1056 or MetaCyc_GJ9Q_1074_MONOMER or MetaCyc_GJ9Q_1071_MONOMER or MetaCyc_GJ9Q_1073_MONOMER

13. 2-(Formamido)-N1-(5-phosphoribosyl)acetamidine cyclo-ligase (ADP-forming) (MNXR55853_i), EC 6.3.3.1
   H(+) + ATP + 2-(Formamido)-N1-(5-prime-phosphoribosyl)acetamidine ⇌ H(+) + 5-amino-1-(5-phosphonato-D-ribosyl)imidazol-3-ium + ADP + phosphate  (intracellular)
   Genes: Mesil_2786 or MetaCyc_GJ9Q_2833_MONOMER

14. 5-amino-1-(5-phospho-D-ribosyl)imidazole:carbon-dioxide ligase (ADP-forming) (MNXR590_i), EC 6.3.4.18
   2 H(+) + 5-carboxylatoamino-1-(5-O-phosphonato-D-ribosyl)imidazole(3-) + ADP + phosphate ⇌ ATP + 5-amino-1-(5-phosphonato-D-ribosyl)imidazol-3-ium + bicarbonate  (intracellular)
   Genes: Mesil_1291 or MetaCyc_GJ9Q_1312_MONOMER

15. 1-(5-phospho-D-ribosyl)-5-amino-4-imidazolecarboxylate carboxy-lyase (MNXR592_i), EC 4.1.1.21
   2 H(+) + 5-amino-1-(5-phosphonato-D-ribosyl)imidazole-4-carboxylate ⇌ CO(2) + 5-amino-1-(5-phosphonato-D-ribosyl)imidazol-3-ium  (intracellular)
   Genes: MetaCyc_GJ9Q_1312_MONOMER or MetaCyc_GJ9Q_1315_MONOMER

16. allantoate amidinohydrolase (decarboxylating) (MNXR56553_i), EC 3.5.3.9
   2 H(+) + H2O + allantoate ⇌ CO(2) + NH4(+) + (S)-2-ureidoglycine  (intracellular)
   Genes: Mesil_1784 or MetaCyc_GJ9Q_1819_MONOMER

17. Ureidoglycine aminohydrolase (MNXR59879_i), EC 3.5.3.-, 3.5.3.9
   H2O + (S)-2-ureidoglycine ⇌ NH4(+) + (-)-ureidoglycolate  (intracellular)
   Genes: Mesil_1786 or MetaCyc_GJ9Q_1821_MONOMER

18. Adenine aminohydrolase (MNXR473_i), EC 3.5.4.2
   H(+) + adenine + H2O ⇌ NH4(+) + hypoxanthine  (intracellular)
   Genes: Mesil_0967 or MetaCyc_GJ9Q_985_MONOMER

19. Deoxyinosine:orthophosphate ribosyltransferase (MNXR4527_i), EC 2.4.2.1, 2.4.2.4
   hypoxanthine + 2-deoxy-alpha-D-ribose 1-phosphate(2-) ⇌ phosphate + 2'-deoxyinosine  (intracellular)
   Genes: Mesil_2072 or Mesil_2264

20. IMP:diphosphate phospho-D-ribosyltransferase (MNXR55640_i), EC 2.4.2.8
   hypoxanthine + 5-phosphoribosyl diphosphate ⇌ diphosphate(3-) + IMP(2-)  (intracellular)
   Genes: Mesil_3004 or MetaCyc_GJ9Q_3052_MONOMER

21. IMP:L-aspartate ligase (GDP-forming) (MNXR54990_i), EC 6.3.4.4
   H(+) + IMP(2-) + L-aspartate(1-) + GTP ⇌ 2 H(+) + GDP(2-) + N(6)-(1,2-dicarboxylatoethyl)-AMP(4-) + phosphate  (intracellular)
   Genes: Mesil_0172 or MetaCyc_GJ9Q_175_MONOMER

22. N6-(1,2-dicarboxyethyl)AMP AMP-lyase (fumarate-forming) (MNXR514_i), EC 4.3.2.2
   AMP + fumarate(2-) ⇌ N(6)-(1,2-dicarboxylatoethyl)-AMP(4-)  (intracellular)
   Genes: Mesil_1058 or MetaCyc_GJ9Q_1076_MONOMER

23. ATP:GMP phosphotransferase (MNXR55568_i), EC 2.7.4.8
   H(+) + GMP(3-) + ATP ⇌ GDP(2-) + ADP  (intracellular)
   Genes: Mesil_1319 or MetaCyc_GJ9Q_1340_MONOMER

24. polyribonucleotide:phosphate guanylyltransferase (MNXR59154_i), EC 2.7.7.8
   A 3'-phosphopolynucleotide + phosphate ⇌ GDP(2-) + A 3'-phosphopolynucleotide  (intracellular)
   Genes: Mesil_2017

25. polyribonucleotide:phosphate adenylyltransferase (MNXR59152_i), EC 2.7.7.8
   A 3'-phosphopolynucleotide + phosphate ⇌ A 3'-phosphopolynucleotide + ADP  (intracellular)
   Genes: Mesil_2017

26. ATP:polynucleotide adenylyltransferase (MNXR59150_i), EC 2.7.7.19, 2.7.7.48, 2.7.7.6
   ATP + A 3'-phosphopolynucleotide ⇌ diphosphate(3-) + A 3'-phosphopolynucleotide  (intracellular)
   Genes: Mesil_0821 or Mesil_0822 or Mesil_1320 or Mesil_2879

27. GTP:RNA guanylyltransferase (DNA-directed) (MNXR59156_i), EC 2.7.7.48, 2.7.7.6
   A 3'-phosphopolynucleotide + GTP ⇌ diphosphate(3-) + A 3'-phosphopolynucleotide  (intracellular)
   Genes: Mesil_0821 or Mesil_0822 or Mesil_1320 or Mesil_2879

28. Deoxyadenosine 5'-triphosphate:DNA deoxynucleotidyltransferase (DNA-directed) (MNXR14582_i), EC 2.7.7.7
   diphosphate(3-) + DNA ⇌ dATP + DNA  (intracellular)
   Genes: Mesil_0002 or Mesil_0389 or Mesil_0648 or Mesil_0842 or Mesil_1349 or Mesil_1583 or Mesil_2204 or Mesil_2224 or Mesil_2524

29. ATP:dADP phosphotransferase (MNXR55765_i), EC 2.7.4.6
   ATP + dADP ⇌ dATP + ADP  (intracellular)
   Genes: Mesil_0127 or Mesil_0004 or MetaCyc_GJ9Q_129_MONOMER

30. dATP:pyruvate 2-O-phosphotransferase (MNXR59224_i), EC 2.7.1.40
   pyruvate + dATP ⇌ H(+) + dADP + phosphoenolpyruvate  (intracellular)
   Genes: Mesil_0004 or Mesil_0127

31. 2'-Deoxyadenosine 5'-diphosphate:oxidized-thioredoxin 2'-oxidoreductase (MNXR55886_i), EC 1.17.4.1
   thioredoxin + ADP ⇌ thioredoxin disulfide + H2O + dADP  (intracellular)
   Genes: Mesil_1317 or Mesil_3232 or Mesil_3233 or Mesil_3415 or Mesil_3416 or MetaCyc_GJ9Q_1338_MONOMER

32. ATP:dAMP phosphotransferase (MNXR55198_i), EC 2.7.4.11, 2.7.4.3
   dADP + ADP ⇌ ATP + dAMP  (intracellular)
   Genes: Mesil_2886

33. 2'-Deoxyadenosine 5'-monophosphate phosphohydrolase (MNXR3879_i), EC 3.1.3.5
   H2O + dAMP ⇌ 2'-deoxyadenosine + phosphate  (intracellular)
   Genes: Mesil_1074 or Mesil_2487

34. Deoxyadenosine:orthophosphate ribosyltransferase (MNXR4523_i), EC 2.4.2.1, 2.4.2.4
   adenine + 2-deoxy-alpha-D-ribose 1-phosphate(2-) ⇌ 2'-deoxyadenosine + phosphate  (intracellular)
   Genes: Mesil_2072 or Mesil_2264

35. ATP:deoxyadenosine 5'-phosphotransferase (MNXR1405_i), EC 2.7.1.74, 2.7.1.76
   H(+) + dAMP + ADP ⇌ ATP + 2'-deoxyadenosine  (intracellular)
   Genes: Mesil_1074 or Mesil_2487

36. dGTP:pyruvate 2-O-phosphotransferase (MNXR59293_i), EC 2.7.1.40
   pyruvate + dGTP(3-) ⇌ H(+) + dGDP + phosphoenolpyruvate  (intracellular)
   Genes: Mesil_0004 or Mesil_0127

37. ATP:dGDP phosphotransferase (MNXR55762_i), EC 2.7.4.6
   H(+) + ATP + dGDP ⇌ dGTP(3-) + ADP  (intracellular)
   Genes: Mesil_0127 or Mesil_0004 or MetaCyc_GJ9Q_129_MONOMER

38. Deoxyguanosine 5'-triphosphate:DNA deoxynucleotidyltransferase (DNA-directed) (MNXR14583_i), EC 2.7.7.7
   diphosphate(3-) + DNA ⇌ dGTP(3-) + DNA  (intracellular)
   Genes: Mesil_0002 or Mesil_0389 or Mesil_0648 or Mesil_0842 or Mesil_1349 or Mesil_1583 or Mesil_2204 or Mesil_2224 or Mesil_2524

39. AMP:diphosphate phospho-D-ribosyltransferase (MNXR54984_i), EC 2.4.2.7, 2.4.2.8
   adenine + 5-phosphoribosyl diphosphate ⇌ diphosphate(3-) + AMP  (intracellular)
   Genes: Mesil_2347 or Mesil_2348

40. Xanthosine-5'-phosphate:ammonia ligase (AMP-forming) (MNXR2788_i), EC 6.3.4.1, 6.3.5.2
   2 H(+) + diphosphate(3-) + GMP(3-) + AMP ⇌ NH4(+) + 5'-xanthylate(2-) + ATP  (intracellular)
   Genes: Mesil_2184 or MetaCyc_GJ9Q_2223_MONOMER

41. Guanine aminohydrolase (MNXR2844_i), EC 3.5.4.3
   H(+) + H2O + guanine ⇌ NH4(+) + 9H-xanthine  (intracellular)
   Genes: Mesil_1795 or MetaCyc_GJ9Q_1830_MONOMER

42. ATP:carbamate phosphotransferase (MNXR1064_i), EC 2.7.2.2
   2 H(+) + carbamoyl phosphate(2-) + ADP ⇌ CO(2) + NH4(+) + ATP  (intracellular)

43. 2-oxo-4-hydroxy-4-carboxy-5-ureidoimidazoline decarboxylase (MNXR60197_i), EC 4.1.1.-, 4.1.1.n1
   H(+) + 5-hydroxy-2-oxo-4-ureido-2,5-dihydro-1H-imidazole-5-carboxylate ⇌ CO(2) + Allantoin  (intracellular)
   Genes: Mesil_1780 or MetaCyc_GJ9Q_1815_MONOMER

44. Allantoin amidohydrolase (MNXR55024_i), EC 3.5.2.5
   H2O + Allantoin ⇌ H(+) + allantoate  (intracellular)
   Genes: Mesil_1785 or MetaCyc_GJ9Q_1820_MONOMER

45. Allantoate amidinohydrolase (MNXR665_i), EC 3.5.3.4
   H2O + allantoate ⇌ urea + (-)-ureidoglycolate  (intracellular)

46. inosine-5'-phosphate:NADP+ oxidoreductase (aminating) (MNXR2787_i), EC 1.6.6.8, 1.7.1.7
   2 H(+) + GMP(3-) + NADPH ⇌ IMP(2-) + NH4(+) + NADP(+)  (intracellular)
   Genes: MetaCyc_GJ9Q_224_MONOMER

47. Inosine 5'-monophosphate phosphohydrolase (MNXR3873_i), EC 3.1.3.1, 3.1.3.31, 3.1.3.5
   inosine + phosphate ⇌ IMP(2-) + H2O  (intracellular)
   Genes: Mesil_1074 or Mesil_2487 or MetaCyc_GJ9Q_2528_MONOMER or MetaCyc_GJ9Q_1092_MONOMER

48. IMP:NAD+ oxidoreductase (MNXR3100_i), EC 1.1.1.205
   H(+) + NADH(2-) + 5'-xanthylate(2-) ⇌ IMP(2-) + H2O + NAD(+)  (intracellular)
   Genes: Mesil_1107 or MetaCyc_GJ9Q_224_MONOMER or MetaCyc_GJ9Q_1125_MONOMER

49. Inosine 5'-triphosphate pyrophosphohydrolase (MNXR3904_i), EC 3.6.1.-, 3.6.1.19, 3.6.1.8
   H2O + ITP(3-) ⇌ H(+) + diphosphate(3-) + IMP(2-)  (intracellular)
   Genes: Mesil_1176 or Mesil_2920

50. IMP 1,2-hydrolase (decyclizing) (MNXR3099_i), EC 2.1.2.3, 3.5.4.10
   IMP(2-) + H2O ⇌ 5-formamido-1-(5-phospho-D-ribosyl)imidazole-4-carboxamide(2-)  (intracellular)
   Genes: Mesil_2190 or MetaCyc_GJ9Q_2229_MONOMER

51. 10-Formyltetrahydrofolate:5'-phosphoribosyl-5-amino-4-imidazolecarboxamide formyltransferase (MNXR588_i), EC 2.1.2.3
   10-formyltetrahydrofolate(2-) + 5-amino-1-(5-phospho-D-ribosyl)imidazole-4-carboxamide(2-) ⇌ 5-formamido-1-(5-phospho-D-ribosyl)imidazole-4-carboxamide(2-) + (6S)-5,6,7,8-tetrahydrofolate  (intracellular)
   Genes: Mesil_2190 or Mesil_1531 or MetaCyc_GJ9Q_2229_MONOMER

52. 5-formaminoimidazole-4-carboxamide-1-beta-D-ribofuranosyl 5'-monophosphate synthetase (MNXR589_i), EC 6.3.4.-
   ATP + 5-amino-1-(5-phospho-D-ribosyl)imidazole-4-carboxamide(2-) + formate ⇌ 5-formamido-1-(5-phospho-D-ribosyl)imidazole-4-carboxamide(2-) + ADP + phosphate  (intracellular)
   Genes: Mesil_2190

53. 10-Formyltetrahydrofolate:5'-phosphoribosylglycinamide formyltransferase (MNXR2551_i), EC 2.1.2.2
   H(+) + N(2)-formyl-N(1)-(5-phospho-D-ribosyl)glycinamide(2-) + (6S)-5,6,7,8-tetrahydrofolate ⇌ 10-formyltetrahydrofolate(2-) + N(1)-(5-phospho-D-ribosyl)glycinamide(1-)  (intracellular)
   Genes: Mesil_1531 or Mesil_2190 or MetaCyc_GJ9Q_1557_MONOMER

54. 5-Phospho-D-ribosylamine:glycine ligase (ADP-forming) (MNXR4421_i), EC 6.3.4.13
   H(+) + N(1)-(5-phospho-D-ribosyl)glycinamide(1-) + ADP + phosphate ⇌ glycine + ATP + 5-phosphonato-D-ribosylaminium(1-)  (intracellular)
   Genes: Mesil_1532 or MetaCyc_GJ9Q_1558_MONOMER

55. 5'-Inosinate phosphoribohydrolase (MNXR56494_i), EC 3.2.2.12
   hypoxanthine + D-ribose 5-phosphate ⇌ IMP(2-) + H2O  (intracellular)
   Genes: Mesil_3004

56. XMP:pyrophosphate phosphoribosyltransferase (MNXR56050_i), EC 2.4.2.22, 2.4.2.8
   9H-xanthine + 5-phosphoribosyl diphosphate ⇌ diphosphate(3-) + 5'-xanthylate(2-)  (intracellular)
   Genes: Mesil_3004

57. GMP:diphosphate 5-phospho-alpha-D-ribosyltransferase (MNXR55611_i), EC 2.4.2.22, 2.4.2.7, 2.4.2.8
   guanine + 5-phosphoribosyl diphosphate ⇌ diphosphate(3-) + GMP(3-)  (intracellular)
   Genes: Mesil_3004 or Mesil_2347 or Mesil_2348 or MetaCyc_GJ9Q_3052_MONOMER

58. Guanosine 5'-monophosphate phosphohydrolase (MNXR3882_i), EC 3.1.3.1, 3.1.3.2, 3.1.3.25, 3.1.3.31, 3.1.3.5, 3.1.3.6, 3.6.1.11
   guanosine + phosphate ⇌ GMP(3-) + H2O  (intracellular)
   Genes: Mesil_1074 or Mesil_2487 or MetaCyc_GJ9Q_2528_MONOMER or MetaCyc_GJ9Q_1092_MONOMER

59. GTP diphosphohydrolase (diphosphate-forming) (MNXR3897_i), EC 3.5.4.25, 3.6.1.19, 3.6.1.55, 3.6.1.8, 3.6.1.9
   H2O + GTP ⇌ H(+) + diphosphate(3-) + GMP(3-)  (intracellular)
   Genes: Mesil_1176 or Mesil_2920

60. ATP:sulfate adenylyltransferase (MNXR4764_i), EC 2.7.7.4
   H(+) + ATP + sulfate ⇌ diphosphate(3-) + adenosine 5'-phosphosulfate  (intracellular)
   Genes: Mesil_3316 or MetaCyc_GJ9Q_3371_MONOMER

61. ATP:adenylylsulfate 3'-phosphotransferase (MNXR513_i), EC 2.7.1.25
   H(+) + 3'-phosphoadenosine-5'-phosphosulfate + ADP ⇌ adenosine 5'-phosphosulfate + ATP  (intracellular)
   Genes: Mesil_3318 or MetaCyc_GJ9Q_3373_MONOMER

62. XTP pyrophosphohydrolase (MNXR3896_i), EC 3.6.1.-, 3.6.1.19
   H(+) + diphosphate(3-) + 5'-xanthylate(2-) ⇌ XTP(3-) + H2O  (intracellular)
   Genes: Mesil_1176 or Mesil_2920

63. 2'-Deoxyinosine-5'-triphosphate pyrophosphohydrolase (MNXR55792_i), EC 3.6.1.-, 3.6.1.19
   dITP + H2O ⇌ H(+) + diphosphate(3-) + dIMP  (intracellular)
   Genes: Mesil_1176 or Mesil_2920

64. 1-(5'-Phosphoribosyl)-5-amino-4-imidazolecarboxamide:pyrophosphate phosphoribosyltransferase (MNXR54985_i), EC 2.4.2.7
   5-phosphoribosyl diphosphate + 5-amino-4-imidazolecarboxyamide ⇌ diphosphate(3-) + 5-amino-1-(5-phospho-D-ribosyl)imidazole-4-carboxamide(2-)  (intracellular)
   Genes: Mesil_2347 or Mesil_2348

65. 1-(5'-Phosphoribosyl)-5-amino-4-(N-succinocarboxamide)-imidazole AMP-lyase (MNXR515_i), EC 4.3.2.2
   (2S)-2-[5-amino-1-(5-O-phosphonato-beta-D-ribosyl)imidazole-4-carboxamido]succinate ⇌ 5-amino-1-(5-phospho-D-ribosyl)imidazole-4-carboxamide(2-) + fumarate(2-)  (intracellular)
   Genes: Mesil_1058 or MetaCyc_GJ9Q_1076_MONOMER

66. guanosine-3',5'-bis(diphosphate) 3'-diphosphohydrolase (MNXR55843_i), EC 3.1.7.2
   H(+) + guanosine 3',5'-bis(diphosphate) + H2O ⇌ diphosphate(3-) + GDP(2-)  (intracellular)
   Genes: MetaCyc_GJ9Q_384_MONOMER

67. ATP:GDP phosphotransferase (MNXR55757_i), EC 2.7.4.6, 2.7.4.8
   H(+) + GTP + ADP ⇌ ATP + GDP(2-)  (intracellular)
   Genes: Mesil_0127 or Mesil_0004

68. GTP phosphohydrolase (MNXR55786_i), EC 3.6.1.15, 3.6.1.3, 3.6.1.5, 3.6.5.-, 3.6.5.1, 3.6.5.2, 3.6.5.3, 3.6.5.4, 3.6.5.5, 3.6.5.6, 3.6.5.n1
   H(+) + H2O + GTP ⇌ H(+) + GDP(2-) + phosphate  (intracellular)
   Genes: MetaCyc_GJ9Q_2476_MONOMER or MetaCyc_GJ9Q_971_MONOMER

69. GTP diphosphate-lyase (cyclizing; 3',5'-cyclic-GMP-forming) (MNXR2843_i), EC 4.6.1.1, 4.6.1.2
   diphosphate(3-) + 3',5'-cyclic GMP(1-) ⇌ GTP  (intracellular)
   Genes: MetaCyc_GJ9Q_2308_MONOMER

70. ATP diphosphate-lyase (cyclizing; 3',5'-cyclic-AMP-forming) (MNXR485_i), EC 4.6.1.1
   ATP ⇌ diphosphate(3-) + 3',5'-cyclic AMP(1-)  (intracellular)
   Genes: MetaCyc_GJ9Q_2308_MONOMER

71. Xanthosine 5'-phosphate phosphohydrolase (MNXR3872_i), EC 3.1.3.5
   H2O + 5'-xanthylate(2-) ⇌ xanthosine + phosphate  (intracellular)
   Genes: Mesil_1074 or Mesil_2487 or MetaCyc_GJ9Q_2528_MONOMER or MetaCyc_GJ9Q_1092_MONOMER

72. Xanthosine:orthophosphate ribosyltransferase (MNXR4528_i), EC 2.4.2.-, 2.4.2.1
   9H-xanthine + alpha-D-ribose 1-phosphate(2-) ⇌ xanthosine + phosphate  (intracellular)
   Genes: Mesil_2072 or Mesil_2264 or MetaCyc_GJ9Q_2305_MONOMER

73. hypoxanthine:NAD+ oxidoreductase (MNXR3054_i), EC 1.1.1.204, 1.17.1.4
   H2O + hypoxanthine + NAD(+) ⇌ H(+) + NADH(2-) + 9H-xanthine  (intracellular)
   Genes: Mesil_1788 or Mesil_1789 or MetaCyc_GJ9Q_1823_MONOMER or MetaCyc_GJ9Q_1824_MONOMER or MetaCyc_GJ9Q_2747_MONOMER

74. xanthine:NAD+ oxidoreductase (MNXR5348_i), EC 1.1.1.204, 1.17.1.4
   H(+) + NADH(2-) + 7,9-dihydro-1H-purine-2,6,8(3H)-trione ⇌ 9H-xanthine + H2O + NAD(+)  (intracellular)
   Genes: Mesil_1788 or Mesil_1789

75. Hypoxanthine:oxygen oxidoreductase (MNXR5351_i), EC 1.17.1.4, 1.17.3.2, 1.2.3.11
   H2O + hypoxanthine + dioxygen ⇌ 9H-xanthine + hydrogen peroxide  (intracellular)
   Genes: Mesil_1788 or Mesil_1789

76. Xanthine:oxygen oxidoreductase (MNXR5352_i), EC 1.17.3.2
   hydrogen peroxide + 7,9-dihydro-1H-purine-2,6,8(3H)-trione ⇌ 9H-xanthine + H2O + dioxygen  (intracellular)
   Genes: Mesil_1788 or Mesil_1789

77. inosine:phosphate alpha-D-ribosyltransferase (MNXR4526_i), EC 2.4.2.1, 2.4.2.15, 2.4.2.44
   hypoxanthine + alpha-D-ribose 1-phosphate(2-) ⇌ inosine + phosphate  (intracellular)
   Genes: Mesil_2072 or Mesil_2264

78. ATP:D-ribose-5-phosphate diphosphotransferase (MNXR55861_i), EC 2.7.6.1
   H(+) + AMP + 5-phosphoribosyl diphosphate ⇌ ATP + D-ribose 5-phosphate  (intracellular)
   Genes: Mesil_0764 or Mesil_2735 or MetaCyc_GJ9Q_780_MONOMER or MetaCyc_GJ9Q_2782_MONOMER

79. D-Ribose 1,5-phosphomutase (MNXR55844_i), EC 5.4.2.2, 5.4.2.7
   alpha-D-ribose 1-phosphate(2-) ⇌ D-ribose 5-phosphate  (intracellular)
   Genes: Mesil_0150 or Mesil_0294 or MetaCyc_GJ9Q_152_MONOMER

80. ADP-ribose ribophosphohydrolase (MNXR54983_i), EC 3.6.1.-, 3.6.1.13, 3.6.1.21, 3.6.1.53
   H2O + ADP-D-ribose ⇌ 2 H(+) + AMP + D-ribose 5-phosphate  (intracellular)
   Genes: Mesil_1651

81. 1-(5-Phosphoribosyl)-5-amino-4-carboxyimidazole:L-aspartate ligase (ADP-forming) (MNXR4425_i), EC 6.3.2.6
   H(+) + (2S)-2-[5-amino-1-(5-O-phosphonato-beta-D-ribosyl)imidazole-4-carboxamido]succinate + ADP + phosphate ⇌ ATP + L-aspartate(1-) + 5-amino-1-(5-phosphonato-D-ribosyl)imidazole-4-carboxylate  (intracellular)
   Genes: Mesil_1057 or MetaCyc_GJ9Q_1075_MONOMER

82. 5-carboxyamino-1-(5-phospho-D-ribosyl)imidazole carboxymutase (MNXR591_i), EC 5.4.99.18
   5-amino-1-(5-phosphonato-D-ribosyl)imidazole-4-carboxylate ⇌ 5-carboxylatoamino-1-(5-O-phosphonato-D-ribosyl)imidazole(3-)  (intracellular)
   Genes: Mesil_1294 or MetaCyc_GJ9Q_1315_MONOMER

83. ATP:ADP phosphatransferase (MNXR883_i), EC 2.4.2.12, 2.7.4.6, 3.6.4.10
   ATP + ADP ⇌ ATP + ADP  (intracellular)
   Genes: Mesil_0127 or Mesil_0004

84. ATP:AMP phosphotransferase (MNXR479_i), EC 2.7.4.3
   AMP + ATP ⇌ 2 ADP  (intracellular)
   Genes: Mesil_2886 or MetaCyc_GJ9Q_2378_MONOMER or MetaCyc_GJ9Q_2934_MONOMER

85. ATP:IDP phosphotransferase (MNXR55766_i), EC 2.7.4.6
   H(+) + ATP + IDP ⇌ ITP(3-) + ADP  (intracellular)
   Genes: Mesil_0127

86. 5-hydroxyisourate amidohydrolase (MNXR8375_i), EC 3.5.2.17
   H(+) + 5-hydroxy-2-oxo-4-ureido-2,5-dihydro-1H-imidazole-5-carboxylate ⇌ 5-hydroxyisouric acid + H2O  (intracellular)
   Genes: Mesil_1783 or MetaCyc_GJ9Q_1818_MONOMER

87. guanosine 3'-diphosphate 5'-triphosphate 5'-phosphohydrolase (MNXR55609_i), EC 3.6.1.11, 3.6.1.40
   2 H(+) + guanosine 3',5'-bis(diphosphate) + phosphate ⇌ H(+) + guanosine 3'-diphosphate 5'-triphosphate + H2O  (intracellular)
   Genes: Mesil_1243 or MetaCyc_GJ9Q_1264_MONOMER

88. ATP:GTP 3'-diphosphotransferase (MNXR55610_i), EC 2.7.6.5
   H(+) + AMP + guanosine 3'-diphosphate 5'-triphosphate ⇌ ATP + GTP  (intracellular)
   Genes: Mesil_0377 or MetaCyc_GJ9Q_384_MONOMER

89. ATP:dIDP phosphotransferase (MNXR55758_i), EC 2.7.4.6
   dIDP + ATP ⇌ dITP + ADP  (intracellular)
   Genes: Mesil_0127

90. ATP phosphohydrolase (MNXR892_i), EC 3.6.3.6
   H2O + ATP ⇌ H(+) + ADP + phosphate  (intracellular)
   Genes: Mesil_1448 or Mesil_1449 or Mesil_1450 or Mesil_1451 or Mesil_1452 or Mesil_1453 or Mesil_1454 or Mesil_1455 or MetaCyc_GJ9Q_438_MONOMER or MetaCyc_GJ9Q_673_MONOMER or MetaCyc_GJ9Q_621_MONOMER or MetaCyc_GJ9Q_3698_MONOMER or MetaCyc_GJ9Q_580_MONOMER or MetaCyc_GJ9Q_1456_MONOMER or MetaCyc_GJ9Q_1670_MONOMER or MetaCyc_GJ9Q_1932_MONOMER or MetaCyc_GJ9Q_2745_MONOMER or MetaCyc_GJ9Q_3083_MONOMER or MetaCyc_GJ9Q_1194_MONOMER

91. ATP:adenosine 5'-phosphotransferase (MNXR486_i), EC 2.7.1.20, 2.7.1.74
   H(+) + AMP + ADP ⇌ adenosine + ATP  (intracellular)
   Genes: Mesil_1074 or Mesil_2487

92. Adenosine 5'-monophosphate phosphohydrolase (MNXR3880_i), EC 3.1.3.1, 3.1.3.2, 3.1.3.31, 3.1.3.5, 3.1.3.6, 3.6.1.11, 3.6.1.5, 3.6.1.9
   adenosine + phosphate ⇌ AMP + H2O  (intracellular)
   Genes: Mesil_1074 or Mesil_2487 or MetaCyc_GJ9Q_2528_MONOMER or MetaCyc_GJ9Q_1092_MONOMER

93. Adenosine:phosphate alpha-D-ribosyltransferase (MNXR4522_i), EC 2.4.2.1, 2.4.2.28
   adenosine + phosphate ⇌ adenine + alpha-D-ribose 1-phosphate(2-)  (intracellular)
   Genes: Mesil_2072 or Mesil_2264

94. Adenosine ribohydrolase (MNXR56080_i), EC 3.2.2.1, 3.2.2.7, 3.2.2.8
   H2O + adenosine ⇌ adenine + beta-D-ribose  (intracellular)
   Genes: Mesil_2072 or Mesil_2264

95. guanosine:phosphate alpha-D-ribosyltransferase (MNXR4524_i), EC 2.4.2.1, 2.4.2.15
   guanine + alpha-D-ribose 1-phosphate(2-) ⇌ guanosine + phosphate  (intracellular)
   Genes: Mesil_2072 or Mesil_2264 or MetaCyc_GJ9Q_2305_MONOMER